D-Glutamine and D-glutamate metabolism in Synechococcus sp. (strain ATCC 27144 / PCC 6301 / SAUG 1402/1)
Subsystem of Path2Models BMID000000140495, a genome-scale metabolic model of Synechococcus sp. (strain ATCC 27144 / PCC 6301 / SAUG 1402/1). It holds 6 reactions and 13 genes.
The model assigns no subsystems; reactions are grouped by the KEGG pathway of their KEGG reaction, so a group may be only a fragment of its pathway. Arrows are two-way because the pipeline did not curate directions.

reaction | equation | compartment | EC | gene rule | PMID
UDP-N-acetylmuramoyl-L-alanine:D-glutamate ligase(ADP-forming) | H(+) + ADP + phosphate + UDP-N-acetylmuramoyl-L-alanyl-D-glutamate(4-) <-> UDP-N-acetylmuramoyl-L-alaninate(3-) + ATP + D-glutamate | intracellular | 6.3.2.9 | syc2422_c or MetaCyc_GCDQ_2478_MONOMER | -
glutamate racemase | L-glutamate <-> D-glutamate | intracellular | 5.1.1.3 | syc1742_c or MetaCyc_GCDQ_1790_MONOMER | -
UDP-N-acetylmuramate:L-alanine ligase (ADP-forming) | H(+) + UDP-N-acetylmuramoyl-L-alaninate(3-) + ADP + phosphate <-> ATP + L-alanine zwitterion + UDP-N-acetyl-alpha-D-muramate | intracellular | 6.3.2.8 | syc2350_d or MetaCyc_GCDQ_2406_MONOMER | -
L-Glutamine amidohydrolase | H2O + L-glutamine zwitterion <-> NH4(+) + L-glutamate | intracellular | 1.4.1.13, 1.4.7.1, 3.5.1.2, 3.5.1.38, 4.3.3.6, 6.3.5.4, 6.3.5.5 | syc1338_c or syc1804_d or syc1938_d or MetaCyc_GCDQ_663_MONOMER or MetaCyc_GCDQ_834_MONOMER or MetaCyc_GCDQ_2023_MONOMER | -
L-glutamate:NAD+ oxidoreductase (deaminating) | H2O + NAD(+) + L-glutamate <-> H(+) + NADH(2-) + NH4(+) + 2-oxoglutarate | intracellular | 1.4.1.2, 1.4.1.3, 1.4.1.4 | syc1565_c | -
L-Glutamate:NADP+ oxidoreductase (deaminating) | H2O + NADP(+) + L-glutamate <-> H(+) + NH4(+) + 2-oxoglutarate + NADPH | intracellular | 1.4.1.13, 1.4.1.2, 1.4.1.3, 1.4.1.4 | syc1565_c or MetaCyc_GCDQ_663_MONOMER | -

Genes: syc2350_d, MetaCyc_GCDQ_2406_MONOMER, syc2422_c, MetaCyc_GCDQ_2478_MONOMER, syc1742_c, MetaCyc_GCDQ_1790_MONOMER, syc1338_c, syc1804_d, syc1938_d, MetaCyc_GCDQ_663_MONOMER, MetaCyc_GCDQ_834_MONOMER, MetaCyc_GCDQ_2023_MONOMER, syc1565_c